Pyrimidine metabolism in Limosilactobacillus reuteri
Subsystem of Lactobacillus reuteri strain KLR2007 (Tjmoutinho/Lactobacillus), a genome-scale metabolic model of Limosilactobacillus reuteri. It holds 43 reactions and 37 genes.
The model file names no subsystems; reactions are grouped by the subsystem or pathway that their identifiers have in BiGG, VMH, KEGG or MetaCyc, so a group may be only a fragment of its pathway.

1. ATP:CMP phosphotransferase, EC 2.7.4.14, 2.7.4.25
   ATP + CMP + H+ <=> ADP + CDP  (cytosol)
   Genes: 1598_._298_._peg_._1467

2. 2'-Deoxycytidine diphosphate:oxidized-thioredoxin 2'-oxidoreductase, EC 1.17.4.1
   CDP + trdrd => H2O + dCDP + trdox  (cytosol)
   Genes: 1598_._298_._peg_._270 and 1598_._298_._peg_._695 and 1598_._298_._peg_._696

3. ATP:dCDP phosphotransferase, EC 2.7.4.6
   ATP + dCDP <=> ADP + dCTP  (cytosol)
   Genes: 1598_._298_._peg_._1370

4. ATP:dCMP phosphotransferase, EC 2.7.4.14, 2.7.4.25
   ATP + H+ + dCMP <=> ADP + dCDP  (cytosol)
   Genes: 1598_._298_._peg_._1467

5. NADPH:oxidized-thioredoxin oxidoreductase, EC 1.6.4.5, 1.8.1.9
   NADPH + H+ + trdox <=> NADP + trdrd  (cytosol)
   Genes: 1598_._298_._peg_._1811 or 1598_._298_._peg_._184

6. 2'-Deoxyuridine 5'-triphosphate:oxydized-thioredoxin 2'-oxidoreductase, EC 1.17.4.2
   CTP + trdrd => H2O + dCTP + trdox  (cytosol)
   Genes: 1598_._298_._peg_._424

7. 2'-Deoxyuridine 5'-triphosphate:oxydized-thioredoxin 2'-oxidoreductase, EC 1.17.4.2
   UTP + trdrd => H2O + dUTP + trdox  (cytosol)
   Genes: 1598_._298_._peg_._424

8. ATP:dUDP phosphotransferase, EC 2.7.4.6
   ATP + dUDP <=> ADP + dUTP  (cytosol)
   Genes: 1598_._298_._peg_._1370

9. dUTP nucleotidohydrolase, EC 3.6.1.19, 3.6.1.23
   H2O + dUTP => PPi + 2 H+ + dUMP  (cytosol)
   Genes: 1598_._298_._peg_._262

10. ATP:deoxyuridine 5'-phosphotransferase, EC 2.7.1.21
   ATP + Deoxyuridine <=> ADP + H+ + dUMP  (cytosol)
   Genes: 1598_._298_._peg_._1626

11. ATP:dUMP phosphotransferase, EC 2.7.4.4, 2.7.4.9
   ATP + H+ + dUMP <=> ADP + dUDP  (cytosol)
   Genes: 1598_._298_._peg_._1054 or 1598_._298_._peg_._106

12. 5,10-Methylenetetrahydrofolate:dUMP C-methyltransferase, EC 2.1.1.45
   5-10-Methylenetetrahydrofolate + dUMP => dTMP + Dihydrofolate  (cytosol)
   Genes: 1598_._298_._peg_._1460

13. ATP:thymidine 5'-phosphotransferase, EC 2.7.1.21
   ATP + Thymidine <=> ADP + H+ + dTMP  (cytosol)
   Genes: 1598_._298_._peg_._1626

14. ATP:dTMP phosphotransferase, EC 2.7.4.12, 2.7.4.13, 2.7.4.9
   ATP + H+ + dTMP <=> ADP + dTDP  (cytosol)
   Genes: 1598_._298_._peg_._703

15. ATP:dTDP phosphotransferase, EC 2.7.4.6
   ATP + dTDP <=> ADP + TTP  (cytosol)
   Genes: 1598_._298_._peg_._1370

16. 2'-Deoxyuridine 5'-diphosphate:oxidized-thioredoxin 2'-oxidoreductase, EC 1.17.4.1
   UDP + trdrd => H2O + dUDP + trdox  (cytosol)
   Genes: 1598_._298_._peg_._270 and 1598_._298_._peg_._695 and 1598_._298_._peg_._696

17. ATP:CDP phosphotransferase, EC 2.7.4.6
   ATP + CDP <=> ADP + CTP  (cytosol)
   Genes: 1598_._298_._peg_._1370

18. UTP:ammonia ligase(ADP-forming), EC 6.3.4.2
   ATP + NH3 + UTP <=> ADP + Phosphate + CTP + 2 H+  (cytosol)
   Genes: 1598_._298_._peg_._1567 or (1598_._298_._peg_._1497 or 1598_._298_._peg_._1498)

19. dCMP aminohydrolase, EC 3.5.4.12
   H2O + H+ + dCMP => NH3 + dUMP  (cytosol)
   Genes: 1598_._298_._peg_._820

20. Orotidine-5'-phosphate:diphosphate phospho-alpha-D-ribosyl-transferase, EC 2.4.2.10
   PRPP + Orotate => PPi + H+ + Orotidylic acid  (cytosol)
   Genes: 1598_._298_._peg_._312 or 1598_._298_._peg_._327

21. orotidine-5'-phosphate carboxy-lyase (UMP-forming), EC 4.1.1.23
   H+ + Orotidylic acid => CO2 + UMP  (cytosol)
   Genes: 1598_._298_._peg_._311

22. GTP:uridine 5'-phosphotransferase, EC 2.7.1.48
   GTP + Uridine <=> GDP + H+ + UMP  (cytosol)
   Genes: 1598_._298_._peg_._131

23. ATP:UMP phosphotransferase, EC 2.7.4.14, 2.7.4.22, 2.7.4.4
   ATP + H+ + UMP <=> ADP + UDP  (cytosol)
   Genes: 1598_._298_._peg_._1248 or (1598_._298_._peg_._1054 or 1598_._298_._peg_._106)

24. ATP:uridine 5'-phosphotransferase, EC 2.7.1.48
   ATP + Uridine <=> ADP + H+ + UMP  (cytosol)
   Genes: 1598_._298_._peg_._131

25. ITP:uridine 5'-phosphotransferase, EC 2.7.1.48
   ITP + Uridine <=> H+ + IDP + UMP  (cytosol)
   Genes: 1598_._298_._peg_._131

26. ITP:cytidine 5'-phosphotransferase, EC 2.7.1.48
   ITP + Cytidine <=> CMP + H+ + IDP  (cytosol)
   Genes: 1598_._298_._peg_._1467

27. (S)-Dihydroorotate amidohydrolase, EC 3.5.2.3
   H2O + S-Dihydroorotate <=> H+ + N-Carbamoyl-L-aspartate  (cytosol)
   Genes: 1598_._298_._peg_._309

28. GTP:cytidine 5'-phosphotransferase, EC 2.7.1.-, 2.7.1.48
   GTP + Cytidine <=> GDP + CMP + H+  (cytosol)
   Genes: 1598_._298_._peg_._131

29. 5-Methylcytosine aminohydrolase, EC 3.5.4.1
   H2O + H+ + 5-Methylcytosine => NH3 + Thymine  (cytosol)
   Genes: 1598_._298_._peg_._54

30. hydrogen-carbonate:L-glutamine amido-ligase (ADP-forming, carbamate-phosphorylating), EC 6.3.5.5
   H2O + 2 ATP + L-Glutamine + H2CO3 => 2 ADP + Phosphate + L-Glutamate + 2 H+ + Carbamoylphosphate  (cytosol)
   Genes: (1598_._298_._peg_._1827 or 1598_._298_._peg_._748) and (1598_._298_._peg_._1828 or 1598_._298_._peg_._747)

31. Carbamoyl-phosphate:L-aspartate carbamoyltransferase, EC 2.1.3.2
   L-Aspartate + Carbamoylphosphate => Phosphate + H+ + N-Carbamoyl-L-aspartate  (cytosol)
   Genes: 1598_._298_._peg_._308

32. ATP:cytidine 5'-phosphotransferase, EC 2.7.1.-, 2.7.1.213, 2.7.1.48
   ATP + Cytidine <=> ADP + CMP + H+  (cytosol)
   Genes: 1598_._298_._peg_._131

33. Deoxycytidine aminohydrolase, EC 3.5.4.14, 3.5.4.5
   H2O + H+ + Deoxycytidine => NH3 + Deoxyuridine  (cytosol)
   Genes: 1598_._298_._peg_._1062

34. deoxyuridine:orthophosphate 2-deoxy-D-ribosyltransferase, EC 2.4.2.1, 2.4.2.23, 2.4.2.3
   Phosphate + Deoxyuridine <=> Uracil + deoxyribose-1-phosphate  (cytosol)
   Genes: 1598_._298_._peg_._1276 or 1598_._298_._peg_._1277

35. uracil hydro-lyase (adding D-ribose 5-phosphate;pseudouridine-5'-phosphate-forming), EC 3.2.-.-, 4.2.1.70
   Uracil + ribose-5-phosphate => H2O + Pseudouridine 5'-phosphate  (cytosol)
   Genes: 1598_._298_._peg_._1472 and 1598_._298_._peg_._746

36. UMP:diphosphate phospho-alpha-D-ribosyltransferase, EC 2.4.2.9
   Uracil + PRPP => PPi + H+ + UMP  (cytosol)
   Genes: 1598_._298_._peg_._1621 and 1598_._298_._peg_._857

37. Uridine:phosphate alpha-D-ribosyltransferase, EC 2.4.2.2, 2.4.2.3
   Phosphate + Uridine <=> Uracil + Ribose 1-phosphate  (cytosol)
   Genes: 1598_._298_._peg_._1277

38. Cytidine:orthophosphate alpha-D-ribosyltransferase, EC 2.4.2.2
   Phosphate + Cytidine <=> Cytosine + Ribose 1-phosphate  (cytosol)
   Genes: 1598_._298_._peg_._1277

39. Cytosine aminohydrolase, EC 3.5.4.1
   H2O + H+ + Cytosine => NH3 + Uracil  (cytosol)
   Genes: 1598_._298_._peg_._54

40. Cytidine aminohydrolase, EC 3.5.4.5
   H2O + H+ + Cytidine => NH3 + Uridine  (cytosol)
   Genes: 1598_._298_._peg_._1062

41. ATP:UDP phosphotransferase, EC 2.7.4.6
   ATP + UDP <=> ADP + UTP  (cytosol)
   Genes: 1598_._298_._peg_._1370

42. UTP:L-glutamine amido-ligase (ADP-forming), EC 6.3.4.2
   H2O + ATP + L-Glutamine + UTP => ADP + Phosphate + L-Glutamate + CTP + 2 H+  (cytosol)
   Genes: 1598_._298_._peg_._1567 or (1598_._298_._peg_._1497 or 1598_._298_._peg_._1498)

43. UTP:cytidine 5'-phosphotransferase, EC 2.7.1.48
   UTP + Cytidine <=> UDP + CMP + H+  (cytosol)
   Genes: 1598_._298_._peg_._131